beta-Alanine metabolism in Veillonella atypica (metagenomic species pangenome msp_0884)
Subsystem of Gut microbiome atlas model msp_0884, a genome-scale metabolic model of Veillonella atypica (metagenomic species pangenome msp_0884). It holds 4 reactions.
The model file names no subsystems; reactions are grouped by the subsystem or pathway that their identifiers have in BiGG, VMH, KEGG or MetaCyc, so a group may be only a fragment of its pathway.

reaction | equation | compartment | EC | gene rule | PMID
L-Aspartate 1-carboxy-lyase | L-Aspartate + H+ => CO2 + beta-Alanine | cytosol | 4.1.1.11, 4.1.1.15 | - | -
(R)-Pantoate:beta-alanine ligase (AMP-forming) | ATP + beta-Alanine + Pantoate => PPi + AMP + PAN | cytosol | 6.3.2.1 | - | -
1,3-Diaminopropane:oxygen oxidoreductase (deaminating) | H2O + O2 + 1,3-Propanediamine => NH3 + H2O2 + 3-Aminopropanal | cytosol | 1.4.3.6, 1.4.3.21, 1.4.3.22 | - | -
beta-Aminopropion aldehyde:NAD+ oxidoreductase | H2O + NAD + 3-Aminopropanal => NADH + 2 H+ + beta-Alanine | cytosol | 1.2.1.3 | - | -